AGORA2 Clostridium perfringens SM101, a genome-scale metabolic model of Clostridium perfringens SM101: subsystems with one or two reactions

Tryptophan metabolism
1. Acetyl Coenzyme A C-Acetyltransferase (ACACT1r), EC 2.3.1.9
   2 Acetyl-CoA ⇌ Acetoacetyl-CoA + Coenzyme A  (cytosol)
   Genes: CPR_RS10855 or CPR_RS10855

Biotin metabolism
1. biotin-carboxyl-carrier-protein:carbon-dioxide ligase (ADP-forming) (BTNCLi)
   Holocarboxylase (biotin covalent bound to Lys residue of apoC) + ATP + Bicarbonate → ADP + Carboxybiotin-carboxyl-carrier protein + proton + hydrogenphosphate  (cytosol)
   Genes: unknown gene and CPR_RS03390 and CPR_RS05750 and CPR_RS05740

Pentose and glucuronate interconversions
1. 2-dehydro-3-deoxygluconokinase (DDGLK), EC 2.7.1.178, 2.7.1.45
   2-Dehydro-3-deoxy-D-gluconate + ATP → 2-Dehydro-3-deoxy-D-gluconate 6-phosphate + ADP + proton  (cytosol)
   Genes: CPR_RS02055
2. L-ribulose-5-phosphate 3-epimerase (RB5PE), EC 5.1.3.22, 5.-.-.-
   L-Ribulose 5-phosphate ⇌ L-Xylulose 5-phosphate  (cytosol)
   Genes: 289380.15.1686_38.peg

Heparan sulfate degradation
1. B-galactosidase (Lactulose) (GALASE_LACTL)
   Water + Lactulose → D-Fructose + D-Galactose  (cytosol)
   Genes: 289380.15.141_16.peg or 289380.15.788_12.peg

tRNA Charging
1. glutamyl-tRNA reductase (GLUTRR), EC 1.2.1.70
   L-Glutamyl-tRNA(Glu) + proton + Nicotinamide adenine dinucleotide phosphate - reduced → L-Glutamate 1-semialdehyde + Nicotinamide adenine dinucleotide phosphate + tRNA (Glu)  (cytosol)
   Genes: CPR_RS07130
2. Glutamyl-tRNA synthetase (GLUTRS), EC 6.1.1.17
   ATP + L-glutamate + tRNA (Glu) → AMP + L-Glutamyl-tRNA(Glu) + Diphosphate  (cytosol)
   Genes: CPR_RS05395

Miscellaneous
1. Carboxylic Acid Dissociation (H2CO3D), EC 4.2.1.1
   Carbon dioxide + Water ⇌ proton + Bicarbonate  (cytosol)
   Genes: CPR_RS02125

Selenoamino acid metabolism
1. Cystathionine Gamma-Lyase (HMR_7137), EC 4.4.1.1
   Water + selenomethionine ⇌ 2-Oxobutanoate + Methaneselenol + Ammonium  (cytosol)
   Genes: 289380.15.150.peg
2. Selenophosphate Synthase (SELNPS), EC 2.7.9.3
   ATP + Water + Selenide → AMP + hydrogenphosphate + Selenophosphate  (cytosol)
   Genes: CPR_RS10435

Nitrogen metabolism
1. nitrate reductase NADH (NTRARx), EC 1.7.1.1
   proton + Nicotinamide adenine dinucleotide - reduced + Nitrate → Water + Nicotinamide adenine dinucleotide + Nitrite  (cytosol)
   Genes: 289380.15.1745_36.peg or 289380.15.1746_35.peg or 289380.15.1747_34.peg
2. nitrate reductase NADPH (NTRARy), EC 1.7.1.3
   proton + Nicotinamide adenine dinucleotide phosphate - reduced + Nitrate → Water + Nicotinamide adenine dinucleotide phosphate + Nitrite  (cytosol)
   Genes: 289380.15.1745_36.peg or 289380.15.1746_35.peg or 289380.15.1747_34.peg

Oxidative phosphorylation
1. Inorganic Diphosphatase (PPA), EC 3.6.1.1
   Water + Diphosphate → proton + 2 hydrogenphosphate  (cytosol)
   Genes: CPR_RS09720 or CPR_RS10140

Bile acid synthesis
1. RE2112 (RE2112C)
   Cholate + Water + Nicotinamide adenine dinucleotide phosphate → deoxycholic acid + proton + Nicotinamide adenine dinucleotide phosphate - reduced + O2  (cytosol)

ROS detoxification
1. Superoxide Dismutase (SPODM), EC 1.15.1.1
   2 proton + 2 superoxide → Hydrogen peroxide + O2  (cytosol)
   Genes: CPR_RS06280
2. hydrogen peroxide reductase (thioredoxin) (THIORDXi), EC 1.11.1.7
   Hydrogen peroxide + Reduced thioredoxin → 2 Water + Oxidized thioredoxin  (cytosol)
   Genes: CPR_RS11760

Others
1. Peptide-methionine thioredoxin-disulfide S-oxidoreductase (TRDOXOX)
   Water + Peptide-L-methionine + Oxidized thioredoxin ⇌ Peptide-L-methionine (R)-S-oxide + Reduced thioredoxin  (cytosol)
   Genes: CPR_RS07870

Unassigned
1. ATP:(R)-Glycerate 3-Phosphotransferase Ec:2.7.1.31 (r0339)
   ATP + D-glycerate → 3-Phospho-D-glycerate + ADP + proton  (cytosol)
   Genes: CPR_RS04280 or CPR_RS13410